Biosynthesis of cofactors - Hyaena hyaena (striped hyena)
KEGG pathway hhv01240
Organism: Hyaena hyaena (striped hyena) (Eukaryotes > Animals > Mammals > Carnivora)
Genes are placed on KEGG's reference pathway by orthology. The organism may not use every step.
Class: Pathway map

Heme biosynthesis, animals and fungi, glycine => heme (module M00868, complete in this genome):
Step 1: Glycine => 5-Aminolevulinate. Succinyl-CoA + Glycine <=> 5-Aminolevulinate + CoA + CO2 (R00830, EC 2.3.1.37). Catalysed by 5-aminolevulinate synthase: ALAS2 (120226645), ALAS1 (120239418).
Step 2: 5-Aminolevulinate => Porphobilinogen. 2 5-Aminolevulinate <=> Porphobilinogen + 2 H2O (R00036, EC 4.2.1.24). Catalysed by porphobilinogen synthase: ALAD (120237125).
Step 3: Porphobilinogen => Hydroxymethylbilane. 4 Porphobilinogen + H2O <=> Hydroxymethylbilane + 4 Ammonia (R00084, EC 2.5.1.61). Catalysed by hydroxymethylbilane synthase: HMBS (120229968).
Step 4: Hydroxymethylbilane => Uroporphyrinogen III. Hydroxymethylbilane <=> Uroporphyrinogen III + H2O (R03165, EC 4.2.1.75). Catalysed by uroporphyrinogen-III synthase: UROS (120235540).
Step 5: Uroporphyrinogen III => Coproporphyrinogen III. Uroporphyrinogen III <=> Coproporphyrinogen III + 4 CO2 (R03197, EC 4.1.1.37). Catalysed by uroporphyrinogen decarboxylase: UROD (120236031).
Step 6: Coproporphyrinogen III => Protoporphyrinogen IX. Coproporphyrinogen III + Oxygen <=> Protoporphyrinogen IX + 2 CO2 + 2 H2O (R03220, EC 1.3.3.3). Catalysed by coproporphyrinogen III oxidase: CPOX (120223201).
Step 7: Protoporphyrinogen IX => Protoporphyrin. Protoporphyrinogen IX + 3 Oxygen <=> Protoporphyrin + 3 Hydrogen peroxide (R03222, EC 1.3.3.4). Catalysed by protoporphyrinogen/coproporphyrinogen III oxidase: PPOX (120241415).
Step 8: Protoporphyrin => Heme. Protoporphyrin + Fe2+ <=> Heme + 2 H+ (R00310, EC 4.98.1.1). Catalysed by protoporphyrin/coproporphyrin ferrochelatase: FECH (120230781).

NAD biosynthesis, tryptophan => quinolinate => NAD (module M00912, complete in this genome):
Step 1: L-Tryptophan => L-Formylkynurenine. L-Tryptophan + Oxygen <=> L-Formylkynurenine (R00678, EC 1.13.11.11, 1.13.11.52). Catalysed by tryptophan 2,3-dioxygenase: TDO2 (120221375); indoleamine 2,3-dioxygenase: IDO1 (120246074), IDO2 (120246083).
Step 2: L-Formylkynurenine => L-Kynurenine. L-Formylkynurenine + H2O <=> Formate + L-Kynurenine (R01959, EC 3.5.1.9). Catalysed by arylformamidase: AFMID (120228142).
Step 3: L-Kynurenine => 3-Hydroxy-L-kynurenine. L-Kynurenine + Oxygen + NADPH + H+ <=> 3-Hydroxy-L-kynurenine + NADP+ + H2O (R01960, EC 1.14.13.9). Catalysed by kynurenine 3-monooxygenase: KMO (120224704).
Step 4: 3-Hydroxy-L-kynurenine => 3-Hydroxyanthranilate. 3-Hydroxy-L-kynurenine + H2O <=> 3-Hydroxyanthranilate + L-Alanine (R02668, EC 3.7.1.3). Catalysed by kynureninase: KYNU (120244311).
Step 5: 3-Hydroxyanthranilate => 2-Amino-3-carboxymuconate semialdehyde. 3-Hydroxyanthranilate + Oxygen <=> 2-Amino-3-carboxymuconate semialdehyde (R02665, EC 1.13.11.6). Catalysed by 3-hydroxyanthranilate 3,4-dioxygenase: HAAO (120232004).
Step 6: 2-Amino-3-carboxymuconate semialdehyde => Quinolinate. Quinolinate + H2O <=> 2-Amino-3-carboxymuconate semialdehyde (R04293). Non-enzymatic.
Step 7: Quinolinate => Nicotinate D-ribonucleotide. Nicotinate D-ribonucleotide + Diphosphate + CO2 <=> Quinolinate + 5-Phospho-alpha-D-ribose 1-diphosphate (R03348, EC 2.4.2.19). Catalysed by nicotinate-nucleotide pyrophosphorylase (carboxylating): QPRT (120242174).
Step 8: Nicotinate D-ribonucleotide => Deamino-NAD+. ATP + Nicotinate D-ribonucleotide <=> Diphosphate + Deamino-NAD+ (R03005, EC 2.7.7.1, 2.7.7.18). Catalysed by nicotinamide mononucleotide adenylyltransferase: NMNAT3 (120225434), NMNAT1 (120233623), NMNAT2 (120245842).
Step 9: Deamino-NAD+ => NAD+. ATP + Deamino-NAD+ + L-Glutamine + H2O <=> AMP + Diphosphate + NAD+ + L-Glutamate (R00257, EC 6.3.5.1). Catalysed by NAD+ synthase (glutamine-hydrolysing): NADSYN1 (120233855).

Ubiquinone biosynthesis, eukaryotes, 4-hydroxybenzoate + polyprenyl-PP => ubiquinone (module M00128, complete in this genome):
Step 1: 4-Hydroxybenzoate + all-trans-Polyprenyl diphosphate => 4-Hydroxy-3-polyprenylbenzoate. all-trans-Polyprenyl diphosphate + 4-Hydroxybenzoate <=> 4-Hydroxy-3-polyprenylbenzoate + Diphosphate (R05000, EC 2.5.1.39). Catalysed by 4-hydroxybenzoate polyprenyltransferase: COQ2 (120246466).
Step 2: 4-Hydroxy-3-polyprenylbenzoate => 3,4-Dihydroxy-5-polyprenylbenzoate. 4-Hydroxy-3-polyprenylbenzoate + 2 Reduced [2Fe-2S] ferredoxin + Oxygen + 2 H+ <=> 3,4-Dihydroxy-5-polyprenylbenzoate + 2 Oxidized [2Fe-2S] ferredoxin + H2O (R08770, EC 1.14.15.45). Catalysed by 4-hydroxy-3-polyprenylbenzoate 5-hydroxylase / 2-methoxy-6-polyprenylphenol 4-hydroxylase: COQ6 (120231967).
Step 3: 3,4-Dihydroxy-5-polyprenylbenzoate => 3-Methoxy-4-hydroxy-5-polyprenylbenzoate. 3,4-Dihydroxy-5-polyprenylbenzoate + S-Adenosyl-L-methionine <=> 3-Methoxy-4-hydroxy-5-polyprenylbenzoate + S-Adenosyl-L-homocysteine (R08771, EC 2.1.1.114). Catalysed by polyprenyldihydroxybenzoate methyltransferase / 3-demethylubiquinol 3-O-methyltransferase: COQ3 (120245198).
Step 4: 3-Methoxy-4-hydroxy-5-polyprenylbenzoate => 2-Polyprenyl-6-methoxyphenol. 3-Methoxy-4-hydroxy-5-polyprenylbenzoate <=> 2-Polyprenyl-6-methoxyphenol + CO2 (R08772, EC 4.1.1.130). Catalysed by 4-hydroxy-3-methoxy-5-polyprenylbenzoate decarboxylase: COQ4 (120230085).
Step 5: 2-Polyprenyl-6-methoxyphenol => 2-Methoxy-6-all-trans-polyprenyl-1,4-benzoquinol. 2-Polyprenyl-6-methoxyphenol + 2 Reduced [2Fe-2S] ferredoxin + Oxygen + 2 H+ <=> 2-Methoxy-6-all-trans-polyprenyl-1,4-benzoquinol + 2 Oxidized [2Fe-2S] ferredoxin + H2O (R13426, EC 1.14.15.46). Catalysed by 4-hydroxy-3-polyprenylbenzoate 5-hydroxylase / 2-methoxy-6-polyprenylphenol 4-hydroxylase: COQ6.
Step 6: 2-Methoxy-6-all-trans-polyprenyl-1,4-benzoquinol => 5-Methoxy-2-methyl-3-(all-trans-polyprenyl)benzene-1,4-diol. S-Adenosyl-L-methionine + 2-Methoxy-6-all-trans-polyprenyl-1,4-benzoquinol <=> S-Adenosyl-L-homocysteine + 5-Methoxy-2-methyl-3-(all-trans-polyprenyl)benzene-1,4-diol (R09737, EC 2.1.1.201). Catalysed by 2-methoxy-6-polyprenyl-1,4-benzoquinol methylase: COQ5 (120226771).
Step 7: 5-Methoxy-2-methyl-3-(all-trans-polyprenyl)benzene-1,4-diol => 2-Polyprenyl-3-methyl-6-methoxy-1,4-benzoquinone. Reaction R13456. No gene is listed for this step.
Step 8: 2-Polyprenyl-3-methyl-6-methoxy-1,4-benzoquinone => 2-Polyprenyl-3-methyl-5-hydroxy-6-methoxy-1,4-benzoquinone. 2-Polyprenyl-3-methyl-6-methoxy-1,4-benzoquinone + NADH + Oxygen <=> 2-Polyprenyl-3-methyl-5-hydroxy-6-methoxy-1,4-benzoquinone + NAD+ + H2O (R13408, EC 1.14.13.253). Catalysed by 3-demethoxyubiquinone 3-hydroxylase (NADH): COQ7 (120247846).
Step 9: 2-Polyprenyl-3-methyl-5-hydroxy-6-methoxy-1,4-benzoquinone => Ubiquinone. 2-Polyprenyl-3-methyl-5-hydroxy-6-methoxy-1,4-benzoquinone + S-Adenosyl-L-methionine <=> Ubiquinone + S-Adenosyl-L-homocysteine (R08781, EC 2.1.1.64). Catalysed by polyprenyldihydroxybenzoate methyltransferase / 3-demethylubiquinol 3-O-methyltransferase: COQ3.

Adenine ribonucleotide biosynthesis, IMP => ADP,ATP (module M00049, complete in this genome):
Step 1: IMP => N6-(1,2-Dicarboxyethyl)-AMP. GTP + IMP + L-Aspartate <=> GDP + Orthophosphate + N6-(1,2-Dicarboxyethyl)-AMP (R01135, EC 6.3.4.4). Catalysed by adenylosuccinate synthase: ADSS2 (120235271), ADSS1 (120247768).
Step 2: N6-(1,2-Dicarboxyethyl)-AMP => AMP. N6-(1,2-Dicarboxyethyl)-AMP <=> Fumarate + AMP (R01083, EC 4.3.2.2). Catalysed by adenylosuccinate lyase: ADSL (120234084).
Step 3: AMP => ADP. ATP + AMP <=> 2 ADP (R00127, EC 2.7.4.3). Catalysed by adenylate kinase: AK7 (120223848), AK8 (120230061), AK1 (120230210), AK2 (120232072), AK4 (120232623), AK5 (120248640); adenylate kinase: AK6 (120247946); adenylate/nucleoside-diphosphate kinase: AK9 (120235200). Alternatively: Nucleoside triphosphate + AMP <=> NDP + ADP (R00333, EC 2.7.4.10). Catalysed by nucleoside-triphosphate--adenylate kinase: AK3 (120230975).
Step 4: ADP => ATP. ATP + NDP <=> ADP + Nucleoside triphosphate (R00331, EC 2.7.4.6). Catalysed by nucleoside-diphosphate kinase: NME4 (120225155), 120229072, NME1 (120229073), NME6 (120229190), NME7 (120238232), NME3 (120241519); adenylate/nucleoside-diphosphate kinase: AK9.

Pyrimidine ribonucleotide biosynthesis, UMP => UDP/UTP,CDP/CTP (module M00052, complete in this genome):
Step 1: UMP <=> UDP. ATP + UMP <=> ADP + UDP (R00158, EC 2.7.4.14). Catalysed by UMP-CMP kinase: CMPK1 (120222093); UMP-CMP kinase 2, mitochondrial: CMPK2 (120241902).
Step 2: UDP <=> UTP. ATP + UDP <=> ADP + UTP (R00156, EC 2.7.4.6). Catalysed by nucleoside-diphosphate kinase: NME4, 120229072, NME1, NME6, NME7, NME3; adenylate/nucleoside-diphosphate kinase: AK9.
Step 3: UTP => CTP. ATP + UTP + Ammonia <=> ADP + Orthophosphate + CTP (R00571, EC 6.3.4.2). Catalysed by CTP synthase: CTPS2 (120232934), CTPS1 (120247865). Alternatively: ATP + UTP + L-Glutamine + H2O <=> ADP + Orthophosphate + CTP + L-Glutamate (R00573, EC 6.3.4.2). Catalysed by CTP synthase: CTPS2, CTPS1.
Step 4: CTP <=> CDP. ATP + CDP <=> ADP + CTP (R00570, EC 2.7.4.6). Catalysed by nucleoside-diphosphate kinase: NME4, 120229072, NME1, NME6, NME7, NME3; adenylate/nucleoside-diphosphate kinase: AK9.

C1-unit interconversion, eukaryotes (module M00141, complete in this genome):
Step 1: Tetrahydrofolate => 5,10-Methylenetetrahydrofolate. 5,10-Methylenetetrahydrofolate + Glycine + H2O <=> Tetrahydrofolate + L-Serine (R00945, EC 2.1.2.1). Catalysed by glycine hydroxymethyltransferase: SHMT2 (120224878), SHMT1 (120228733).
Step 2: 5,10-Methylenetetrahydrofolate <=> 5,10-Methenyltetrahydrofolate. 5,10-Methylenetetrahydrofolate + NADP+ <=> 5,10-Methenyltetrahydrofolate + NADPH (R01220, EC 1.5.1.5). Catalysed by methylenetetrahydrofolate dehydrogenase (NADP+) / methenyltetrahydrofolate cyclohydrolase / formyltetrahydrofolate synthetase: MTHFD1 (120238417). Alternatively: 5,10-Methylenetetrahydrofolate + NAD+ <=> 5,10-Methenyltetrahydrofolate + NADH (R01218, EC 1.5.1.15). Catalysed by methylenetetrahydrofolate dehydrogenase(NAD+) / 5,10-methenyltetrahydrofolate cyclohydrolase: MTHFD2L (120231055), MTHFD2 (120236983).
Step 3: 5,10-Methenyltetrahydrofolate <=> 10-Formyltetrahydrofolate. 5,10-Methenyltetrahydrofolate + H2O <=> 10-Formyltetrahydrofolate + H+ (R01655, EC 3.5.4.9). Catalysed by methylenetetrahydrofolate dehydrogenase (NADP+) / methenyltetrahydrofolate cyclohydrolase / formyltetrahydrofolate synthetase: MTHFD1; methylenetetrahydrofolate dehydrogenase(NAD+) / 5,10-methenyltetrahydrofolate cyclohydrolase: MTHFD2L, MTHFD2.
Step 4: 10-Formyltetrahydrofolate => Tetrahydrofolate. Tetrahydrofolate + Formate + ATP <=> ADP + Orthophosphate + 10-Formyltetrahydrofolate (R00943, EC 6.3.4.3). Catalysed by methylenetetrahydrofolate dehydrogenase (NADP+) / methenyltetrahydrofolate cyclohydrolase / formyltetrahydrofolate synthetase: MTHFD1; monofunctional C1-tetrahydrofolate synthase, mitochondrial: MTHFD1L (120237575).

Coenzyme A biosynthesis, pantothenate => CoA (module M00120, complete in this genome):
Step 1: Pantothenate => D-4'-Phosphopantothenate. ATP + Pantothenate <=> ADP + D-4'-Phosphopantothenate (R03018, EC 2.7.1.33). Catalysed by type II pantothenate kinase: PANK2 (120225921), PANK3 (120242138), PANK1 (120249244).
Step 2: D-4'-Phosphopantothenate => (R)-4'-Phosphopantothenoyl-L-cysteine. ATP + D-4'-Phosphopantothenate + L-Cysteine <=> AMP + Diphosphate + (R)-4'-Phosphopantothenoyl-L-cysteine (R04230, EC 6.3.2.51). Catalysed by phosphopantothenate---cysteine ligase (ATP): PPCS (120236102).
Step 3: (R)-4'-Phosphopantothenoyl-L-cysteine => Pantetheine 4'-phosphate. (R)-4'-Phosphopantothenoyl-L-cysteine <=> Pantetheine 4'-phosphate + CO2 (R03269, EC 4.1.1.36). Catalysed by phosphopantothenoylcysteine decarboxylase: PPCDC (120235723).
Step 4: Pantetheine 4'-phosphate => Dephospho-CoA. ATP + Pantetheine 4'-phosphate <=> Diphosphate + Dephospho-CoA (R03035, EC 2.7.7.3). Catalysed by phosphopantetheine adenylyltransferase / dephospho-CoA kinase: COASY (120248444).
Step 5: Dephospho-CoA => CoA. ATP + Dephospho-CoA <=> ADP + CoA (R00130, EC 2.7.1.24). Catalysed by phosphopantetheine adenylyltransferase / dephospho-CoA kinase: COASY.

Molybdenum cofactor biosynthesis, GTP => molybdenum cofactor (module M00880, complete in this genome):
Step 1: GTP => (8S)-3',8-Cyclo-7,8-dihydroguanosine 5'-triphosphate. GTP + S-Adenosyl-L-methionine + Reduced acceptor <=> (8S)-3',8-Cyclo-7,8-dihydroguanosine 5'-triphosphate + 5'-Deoxyadenosine + L-Methionine + Acceptor (R09394, EC 4.1.99.22). Catalysed by GTP 3',8-cyclase / cyclic pyranopterin monophosphate synthase: MOCS1 (120224349).
Step 2: (8S)-3',8-Cyclo-7,8-dihydroguanosine 5'-triphosphate => Precursor Z. (8S)-3',8-Cyclo-7,8-dihydroguanosine 5'-triphosphate + H2O <=> Precursor Z + Diphosphate (R11372, EC 4.6.1.17). Catalysed by GTP 3',8-cyclase / cyclic pyranopterin monophosphate synthase: MOCS1.
Step 3: Precursor Z => Molybdopterin. Precursor Z + 2 Thiocarboxy-[sulfur-carrier protein] <=> Molybdopterin + 2 Sulfur-carrier protein (R09395, EC 2.8.1.12). Catalysed by molybdopterin synthase catalytic subunit: MOCS2 (120248045).
Step 4: Molybdopterin => Adenylated molybdopterin. ATP + Molybdopterin <=> Diphosphate + Adenylated molybdopterin (R09726, EC 2.7.7.75). Catalysed by gephyrin: GPHN (120237437).
Step 5: Adenylated molybdopterin => Molybdoenzyme molybdenum cofactor. Adenylated molybdopterin + Molybdate <=> Molybdoenzyme molybdenum cofactor + AMP + H2O (R09735, EC 2.10.1.1). Catalysed by gephyrin: GPHN.

Lipoic acid biosynthesis, animals and bacteria, octanoyl-ACP => dihydrolipoyl-H => dihydrolipoyl-E2 (module M00883, complete in this genome):
Step 1: Octanoyl-[acp] => [Glycine cleavage system H]-N6-octanoyl-L-lysine. Octanoyl-[acp] + Glycine cleavage system H <=> [Glycine cleavage system H]-N6-octanoyl-L-lysine + Acyl-carrier protein (R12428, EC 2.3.1.181). Catalysed by lipoyl(octanoyl) transferase 2: LIPT2 (120229576).
Step 2: [Glycine cleavage system H]-N6-octanoyl-L-lysine => Dihydrolipoylprotein. [Glycine cleavage system H]-N6-octanoyl-L-lysine + [Fe-S] cluster scaffold protein carrying a [4Fe-4S]2+ cluster + 2 S-Adenosyl-L-methionine + 2 Reduced [2Fe-2S] ferredoxin + 8 H+ <=> Dihydrolipoylprotein + [Fe-S] cluster scaffold protein + 2 Hydrogen sulfide + 4 Fe2+ + 2 L-Methionine + 2 5'-Deoxyadenosine + 2 Oxidized [2Fe-2S] ferredoxin (R12424, EC 2.8.1.8). Catalysed by lipoyl synthase: LIAS (120228565).
Step 3: Dihydrolipoylprotein => Enzyme N6-(dihydrolipoyl)lysine. Dihydrolipoylprotein + Lipoyl-carrier protein E2 <=> Glycine cleavage system H + Enzyme N6-(dihydrolipoyl)lysine (R12432, EC 2.3.1.204). Catalysed by lipoyltransferase 1: LIPT1 (120220804).

Glutathione biosynthesis, glutamate => glutathione (module M00118, complete in this genome):
Step 1: L-Glutamate => gamma-L-Glutamyl-L-cysteine. ATP + L-Glutamate + L-Cysteine <=> ADP + Orthophosphate + gamma-L-Glutamyl-L-cysteine (R00894, EC 6.3.2.2). Catalysed by glutamate---cysteine ligase catalytic subunit: GCLC (120223505); glutamate---cysteine ligase regulatory subunit: GCLM (120234571).
Step 2: gamma-L-Glutamyl-L-cysteine => Glutathione. ATP + gamma-L-Glutamyl-L-cysteine + Glycine <=> ADP + Orthophosphate + Glutathione (R00497, EC 6.3.2.3). Catalysed by glutathione synthase: GSS (120242762).

Ascorbate biosynthesis, animals, glucose-1P => ascorbate (module M00129, partly present):
Step 1: D-Glucose 1-phosphate => UDP-glucose. UTP + D-Glucose 1-phosphate <=> Diphosphate + UDP-glucose (R00289, EC 2.7.7.9). Catalysed by UTP--glucose-1-phosphate uridylyltransferase: UGP2 (120239067).
Step 2: UDP-glucose => UDP-glucuronate. UDP-glucose + H2O + 2 NAD+ <=> UDP-glucuronate + 2 NADH + 2 H+ (R00286, EC 1.1.1.22). Catalysed by UDPglucose 6-dehydrogenase: UGDH (120228510).
Step 3: UDP-glucuronate => beta-D-Glucuronoside. UDP-glucuronate + ROH <=> UDP + beta-D-Glucuronoside (R01383, EC 2.4.1.17). Catalysed by glucuronosyltransferase: 120222184, 120233357, 120233379, 120244970.
Step 4: beta-D-Glucuronoside => D-Glucuronate. H2O + beta-D-Glucuronoside <=> D-Glucuronate + Alcohol (R01478, EC 3.2.1.31). Catalysed by beta-glucuronidase: GUSB (120235683).
Step 5: D-Glucuronate => L-Gulonate. L-Gulonate + NADP+ <=> D-Glucuronate + NADPH + H+ (R01481, EC 1.1.1.2). Catalysed by alcohol dehydrogenase (NADP+): AKR1A1 (120247095).
Step 6: L-Gulonate => L-Gulono-1,4-lactone. Reaction R02933. No gene is listed for this step.
Step 7: L-Gulono-1,4-lactone => Ascorbate. L-Gulono-1,4-lactone + Oxygen <=> L-xylo-Hexulonolactone + Hydrogen peroxide (R03184, EC 1.1.3.8). Catalysed by L-gulonolactone oxidase: 120220294. Then: Ascorbate <=> L-xylo-Hexulonolactone (R00647). Non-enzymatic. Alternatively: L-Gulono-1,4-lactone + Oxygen <=> Ascorbate + Hydrogen peroxide (R10053, EC 1.1.3.8). Catalysed by L-gulonolactone oxidase: 120220294.

De novo pyrimidine biosynthesis, glutamine (+ PRPP) => UMP (module M00051, partly present):
Step 1: L-Glutamine => Carbamoyl phosphate. 2 ATP + L-Glutamine + HCO3- + H2O <=> 2 ADP + Orthophosphate + L-Glutamate + Carbamoyl phosphate (R00575, EC 6.3.5.5). Catalysed by carbamoyl-phosphate synthase / aspartate carbamoyltransferase / dihydroorotase: CAD (120235931).
Step 2: Carbamoyl phosphate => N-Carbamoyl-L-aspartate. Carbamoyl phosphate + L-Aspartate <=> Orthophosphate + N-Carbamoyl-L-aspartate (R01397, EC 2.1.3.2). Catalysed by carbamoyl-phosphate synthase / aspartate carbamoyltransferase / dihydroorotase: CAD.
Step 3: N-Carbamoyl-L-aspartate => (S)-Dihydroorotate. (S)-Dihydroorotate + H2O <=> N-Carbamoyl-L-aspartate (R01993, EC 3.5.2.3). Catalysed by carbamoyl-phosphate synthase / aspartate carbamoyltransferase / dihydroorotase: CAD.
Step 4: (S)-Dihydroorotate => Orotate. (S)-Dihydroorotate + Quinone <=> Orotate + Hydroquinone (R01868, EC 1.3.5.2). Catalysed by dihydroorotate dehydrogenase: DHODH (120225350).
Step 5: Orotate + 5-Phospho-alpha-D-ribose 1-diphosphate => Orotidine 5'-phosphate. Orotidine 5'-phosphate + Diphosphate <=> Orotate + 5-Phospho-alpha-D-ribose 1-diphosphate (R01870, EC 2.4.2.10). Catalysed by uridine monophosphate synthetase: UMPS (120245877).
Step 6: Orotidine 5'-phosphate => UMP. Orotidine 5'-phosphate <=> UMP + CO2 (R00965, EC 4.1.1.23). Catalysed by uridine monophosphate synthetase: UMPS.

Heme biosynthesis, bacteria, glutamyl-tRNA => coproporphyrin III => heme (module M00926, partly present):
Step 1: L-Glutamyl-tRNA(Glu) => (S)-4-Amino-5-oxopentanoate. Reaction R04109. No gene is listed for this step.
Step 2: (S)-4-Amino-5-oxopentanoate => 5-Aminolevulinate. Reaction R02272. No gene is listed for this step.
Step 3: 5-Aminolevulinate => Porphobilinogen. Reaction R00036 (ALAD), as in step 2 of module M00868.
Step 4: Porphobilinogen => Hydroxymethylbilane. Reaction R00084 (HMBS), as in step 3 of module M00868.
Step 5: Hydroxymethylbilane => Uroporphyrinogen III. Reaction R03165 (UROS), as in step 4 of module M00868.
Step 6: Uroporphyrinogen III => Coproporphyrinogen III. Reaction R03197 (UROD), as in step 5 of module M00868.
Step 7: Coproporphyrinogen III => Coproporphyrin III. Coproporphyrinogen III + 3 Oxygen <=> Coproporphyrin III + 3 Hydrogen peroxide (R04178, EC 1.3.3.15). Catalysed by protoporphyrinogen/coproporphyrinogen III oxidase: PPOX.
Step 8: Coproporphyrin III => Fe-coproporphyrin III. Fe-coproporphyrin III + 2 H+ <=> Coproporphyrin III + Fe2+ (R11329, EC 4.99.1.9). Catalysed by protoporphyrin/coproporphyrin ferrochelatase: FECH.
Step 9: Fe-coproporphyrin III => Heme. Reaction R11522. No gene is listed for this step.

NAD biosynthesis, aspartate => quinolinate => NAD (module M00115, partly present):
Step 1: L-Aspartate => Iminoaspartate. L-Aspartate + NAD+ <=> Iminoaspartate + NADH + H+ (R07410, EC 1.4.1.21). Catalysed by aspartate dehydrogenase: ASPDH (120242680). Alternatively: L-Aspartate + NADP+ <=> Iminoaspartate + NADPH + H+ (R07407, EC 1.4.1.21). Catalysed by aspartate dehydrogenase: ASPDH.
Step 2: Iminoaspartate => Quinolinate. Reaction R04292. No gene is listed for this step.
Step 3: Quinolinate => Nicotinate D-ribonucleotide. Reaction R03348 (QPRT), as in step 7 of module M00912.
Step 4: Nicotinate D-ribonucleotide => Deamino-NAD+. Reaction R03005 (NMNAT3, NMNAT1, NMNAT2), as in step 8 of module M00912.
Step 5: Deamino-NAD+ => NAD+. Reaction R00257 (NADSYN1), as in step 9 of module M00912.

Lipoic acid biosynthesis, plants and bacteria, octanoyl-ACP => dihydrolipoyl-E2/H (module M00881, partly present):
Step 1: Octanoyl-[acp] => [Lipoyl-carrier protein E2]-N6-octanoyl-L-lysine. Octanoyl-[acp] + Lipoyl-carrier protein E2 <=> [Lipoyl-carrier protein E2]-N6-octanoyl-L-lysine + Acyl-carrier protein (R12427, EC 2.3.1.181). Catalysed by lipoyltransferase 1: LIPT1.
Step 2: [Lipoyl-carrier protein E2]-N6-octanoyl-L-lysine => Enzyme N6-(dihydrolipoyl)lysine. [Lipoyl-carrier protein E2]-N6-octanoyl-L-lysine + [Fe-S] cluster scaffold protein carrying a [4Fe-4S]2+ cluster + 2 S-Adenosyl-L-methionine + 2 Reduced [2Fe-2S] ferredoxin + 8 H+ <=> Enzyme N6-(dihydrolipoyl)lysine + [Fe-S] cluster scaffold protein + 2 Hydrogen sulfide + 4 Fe2+ + 2 L-Methionine + 2 5'-Deoxyadenosine + 2 Oxidized [2Fe-2S] ferredoxin (R12423, EC 2.8.1.8). Catalysed by lipoyl synthase: LIAS.
Step 3: From the substrate of step 1: Octanoyl-[acp] => [Glycine cleavage system H]-N6-octanoyl-L-lysine. Reaction R12428 (LIPT2), as in step 1 of module M00883.
Step 4: [Glycine cleavage system H]-N6-octanoyl-L-lysine => Dihydrolipoylprotein. Reaction R12424 (LIAS), as in step 2 of module M00883.

Further reactions:
  L-Glutamate => L-Glutamyl-tRNA(Glu). tRNA(Glu) + L-Glutamate + ATP <=> L-Glutamyl-tRNA(Glu) + Diphosphate + AMP (R05578, EC 6.1.1.17). Catalysed by glutamyl-tRNA synthetase: EARS2 (120233250); bifunctional glutamyl/prolyl-tRNA synthetase: EPRS1 (120244210).
  Malonyl-[acp] methyl ester => 3-Ketoglutaryl-[acp] methyl ester. Malonyl-[acp] methyl ester + Malonyl-[acyl-carrier protein] <=> 3-Ketoglutaryl-[acp] methyl ester + CO2 + Acyl-carrier protein (R10115, EC 2.3.1.179). Catalysed by 3-oxoacyl-[acyl-carrier-protein] synthase II: OXSM (120245064).
  Glutaryl-[acp] methyl ester => 3-Ketopimeloyl-[acp] methyl ester. Glutaryl-[acp] methyl ester + Malonyl-[acyl-carrier protein] <=> 3-Ketopimeloyl-[acp] methyl ester + CO2 + Acyl-carrier protein (R10119, EC 2.3.1.179). Catalysed by 3-oxoacyl-[acyl-carrier-protein] synthase II: OXSM.
  Riboflavin => FMN. ATP + Riboflavin <=> ADP + FMN (R00549, EC 2.7.1.26). Catalysed by riboflavin kinase: RFK (120238457).
  FMN => FAD. ATP + FMN <=> Diphosphate + FAD (R00161, EC 2.7.7.2). Catalysed by FAD synthetase: FLAD1 (120244705).
  5-Methoxy-2-methyl-3-(all-trans-polyprenyl)benzene-1,4-diol => 3-Demethylubiquinol. 5-Methoxy-2-methyl-3-(all-trans-polyprenyl)benzene-1,4-diol + Reduced acceptor + Oxygen <=> 3-Demethylubiquinol + Acceptor + H2O (R12067, EC 1.14.99.60). Catalysed by 3-demethoxyubiquinol 3-hydroxylase: COQ7.
  Cob(II)yrinate a,c diamide => Adenosyl cobyrinate a,c diamide. 2 ATP + 2 Cob(II)yrinate a,c diamide + [Reduced NADPH---hemoprotein reductase] <=> 2 Triphosphate + 2 Adenosyl cobyrinate a,c diamide + [Oxidized NADPH---hemoprotein reductase] (R12184, EC 2.5.1.17). Catalysed by cob(I)alamin adenosyltransferase: MMAB (120219925).
  D-Fructose 6-phosphate => D-Mannose 6-phosphate. D-Mannose 6-phosphate <=> D-Fructose 6-phosphate (R00772, EC 5.3.1.8). Catalysed by mannose-6-phosphate isomerase: MPI (120235719).
  D-Mannose 6-phosphate <=> D-Mannose 1-phosphate (R01818, EC 5.4.2.8). Catalysed by phosphomannomutase: PMM1 (120235313), PMM2 (120239817).
  D-Mannose 1-phosphate => GDP-mannose. GTP + D-Mannose 1-phosphate <=> Diphosphate + GDP-mannose (R00885, EC 2.7.7.13). Catalysed by mannose-1-phosphate guanylyltransferase: GMPPA (120219817), GMPPB (120229405).
  Dihydropteroate => Dihydrofolate. ATP + Dihydropteroate + L-Glutamate <=> ADP + Orthophosphate + Dihydrofolate (R02237, EC 6.3.2.17). Catalysed by folylpolyglutamate synthase: FPGS (120230198).
  Dihydrofolate <=> Tetrahydrofolate. Tetrahydrofolate + NAD+ <=> Dihydrofolate + NADH + H+ (R00936, EC 1.5.1.3). Catalysed by dihydrofolate reductase: DHFR (120222320).
  Dihydrofolate <=> Tetrahydrofolate. Tetrahydrofolate + NADP+ <=> Dihydrofolate + NADPH + H+ (R00939, EC 1.5.1.3). Catalysed by dihydrofolate reductase: DHFR.
  2-Oxo-3-hydroxy-4-phosphobutanoate <=> O-Phospho-4-hydroxy-L-threonine. O-Phospho-4-hydroxy-L-threonine + 2-Oxoglutarate <=> 2-Oxo-3-hydroxy-4-phosphobutanoate + L-Glutamate (R05085, EC 2.6.1.52). Catalysed by phosphoserine aminotransferase: 120238456.
  Pyridoxine phosphate => Pyridoxal phosphate. Pyridoxine phosphate + Oxygen <=> Hydrogen peroxide + Pyridoxal phosphate (R00278, EC 1.4.3.5). Catalysed by pyridoxamine 5'-phosphate oxidase: PNPO (120229048).
  Thiamin monophosphate => Thiamine. Thiamin monophosphate + H2O <=> Thiamine + Orthophosphate (R02135, EC 3.1.3.1). Catalysed by alkaline phosphatase: ALPL (120221392), ALPI (120233361).
  Thiamine => Thiamin diphosphate. ATP + Thiamine <=> AMP + Thiamin diphosphate (R00619, EC 2.7.6.2). Catalysed by thiamine pyrophosphokinase: TPK1 (120238997).
  L-Valine <=> 3-Methyl-2-oxobutanoic acid. L-Valine + 2-Oxoglutarate <=> 3-Methyl-2-oxobutanoic acid + L-Glutamate (R01214, EC 2.6.1.42). Catalysed by branched-chain amino acid aminotransferase: BCAT1 (120223534), BCAT2 (120243169).
  3-Aminopropanal => beta-Alanine. 3-Aminopropanal + NAD+ + H2O <=> beta-Alanine + NADH + H+ (R00904, EC 1.2.1.3). Catalysed by aldehyde dehydrogenase (NAD+): ALDH3A2 (120228736), ALDH1B1 (120233527), ALDH2 (120238876), ALDH16A1 (120244000).
  7,8-Dihydroneopterin 3'-triphosphate => 7,8-Dihydroneopterin. 7,8-Dihydroneopterin 3'-triphosphate + 3 H2O <=> 7,8-Dihydroneopterin + 3 Orthophosphate (R04620, EC 3.1.3.1). Catalysed by alkaline phosphatase: ALPL, ALPI.
  Phylloquinol => Vitamin K1 epoxide. Gla protein + Vitamin K1 epoxide + H2O <=> Gla protein precursor + Phylloquinol + CO2 + Oxygen (R05144, EC 4.1.1.90). Catalysed by vitamin K-dependent gamma-carboxylase: GGCX (120220500).
  Vitamin K1 epoxide => Phylloquinone. Phylloquinone + Oxidized dithiothreitol + H2O <=> Vitamin K1 epoxide + Dithiothreitol (R03511, EC 1.17.4.4). Catalysed by vitamin-K-epoxide reductase (warfarin-sensitive): VKORC1L1 (120235669), VKORC1 (120242261).
  Phylloquinone => Phylloquinol. Phylloquinone + NADH + H+ <=> Phylloquinol + NAD+ (R03816, EC 1.6.5.2). Catalysed by NAD(P)H dehydrogenase (quinone): NQO1 (120223266).
  Heme => Heme O. Heme + H2O + trans,trans-Farnesyl diphosphate <=> Heme O + Diphosphate (R07411, EC 2.5.1.141). Catalysed by heme o synthase: 120228746.
  Heme O => Heme A. Heme O + H2O + 2 Acceptor <=> Heme A + 2 Reduced acceptor (R07412, EC 1.17.99.9). Catalysed by heme a synthase: COX15 (120243175).
  GTP => 7,8-Dihydroneopterin 3'-triphosphate. GTP + H2O <=> 7,8-Dihydroneopterin 3'-triphosphate + Formate (R00424, EC 3.5.4.16). Catalysed by GTP cyclohydrolase IA: GCH1 (120237271).
  7,8-Dihydroneopterin 3'-triphosphate => 6-Pyruvoyltetrahydropterin. 7,8-Dihydroneopterin 3'-triphosphate <=> 6-Pyruvoyltetrahydropterin + Triphosphate (R04286, EC 4.2.3.12). Catalysed by 6-pyruvoyltetrahydropterin/6-carboxytetrahydropterin synthase: PTS (120229856).
  6-Pyruvoyltetrahydropterin => Tetrahydrobiopterin. Tetrahydrobiopterin + 2 NADP+ <=> 6-Pyruvoyltetrahydropterin + 2 NADPH + 2 H+ (R08208, EC 1.1.1.153). Catalysed by sepiapterin reductase: SPR (120248512).
  Menaquinol => 2,3-Epoxymenaquinone. 2,3-Epoxymenaquinone + Gla protein + H2O <=> Menaquinol + Gla protein precursor + CO2 + Oxygen (R09991, EC 4.1.1.90). Catalysed by vitamin K-dependent gamma-carboxylase: GGCX.
  2,3-Epoxymenaquinone => Menaquinone. 2,3-Epoxymenaquinone + Dithiothreitol <=> Menaquinone + Oxidized dithiothreitol + H2O (R09992, EC 1.17.4.4). Catalysed by vitamin-K-epoxide reductase (warfarin-sensitive): VKORC1L1, VKORC1.
  Menaquinone => Menaquinol. Menaquinone + H+ + NADH <=> Menaquinol + NAD+ (R02964, EC 1.6.5.2). Catalysed by NAD(P)H dehydrogenase (quinone): NQO1.
  NAD+ => NADP+. ATP + NAD+ <=> ADP + NADP+ (R00104, EC 2.7.1.23). Catalysed by NAD+ kinase: NADK (120242541), NADK2 (120244164).
  Dihydrofolate <=> Folate. Dihydrofolate + NAD+ <=> Folate + NADH + H+ (R02235, EC 1.5.1.3). Catalysed by dihydrofolate reductase: DHFR.
  Folate => Tetrahydrofolate. Tetrahydrofolate + 2 NAD+ <=> Folate + 2 NADH + 2 H+ (R00937, EC 1.5.1.3). Catalysed by dihydrofolate reductase: DHFR.
  Tetrahydrofolate <=> THF-L-glutamate. ATP + Tetrahydrofolate + L-Glutamate <=> ADP + Orthophosphate + THF-L-glutamate (R00942, EC 6.3.2.17). Catalysed by folylpolyglutamate synthase: FPGS.
  Folate => Tetrahydrofolate. Tetrahydrofolate + 2 NADP+ <=> Folate + 2 NADPH + 2 H+ (R00940, EC 1.5.1.3). Catalysed by dihydrofolate reductase: DHFR.
  Dihydrofolate <=> Folate. Dihydrofolate + NADP+ <=> Folate + NADPH + H+ (R02236, EC 1.5.1.3). Catalysed by dihydrofolate reductase: DHFR.
  Enzyme N6-(dihydrolipoyl)lysine <=> Enzyme N6-(lipoyl)lysine. Enzyme N6-(dihydrolipoyl)lysine + NAD+ <=> Enzyme N6-(lipoyl)lysine + NADH + H+ (R07618, EC 1.8.1.4). Catalysed by dihydrolipoyl dehydrogenase: DLD (120241859).
  beta-Carotene => Retinal. beta-Carotene + Oxygen <=> 2 Retinal (R00032, EC 1.13.11.63). Catalysed by beta-carotene 15,15'-dioxygenase: BCO1 (120228696).
  Pyridoxal <=> Pyridoxal phosphate. Pyridoxal phosphate + H2O <=> Pyridoxal + Orthophosphate (R00173, EC 3.1.3.74). Catalysed by pyridoxal phosphatase: PDXP (120241133); pyridoxal phosphate phosphatase PHOSPHO2: PHOSPHO2 (120242852).
  Pyridoxal <=> Pyridoxal phosphate. ATP + Pyridoxal <=> ADP + Pyridoxal phosphate (R00174, EC 2.7.1.35). Catalysed by pyridoxine kinase: PDXK (120240652).
  L-Methionine => S-Adenosyl-L-methionine. Orthophosphate + Diphosphate + S-Adenosyl-L-methionine <=> ATP + L-Methionine + H2O (R00177, EC 2.5.1.6). Catalysed by S-adenosylmethionine synthetase: MAT2A (120220493), MAT2B (120224067), MAT1A (120237315).
  Nicotinate => Nicotinate D-ribonucleotide. Nicotinate D-ribonucleotide + Diphosphate + ADP + Orthophosphate <=> Nicotinate + 5-Phospho-alpha-D-ribose 1-diphosphate + ATP + H2O + H+ (R01724, EC 6.3.4.21). Catalysed by nicotinate phosphoribosyltransferase: NAPRT (120246485).
  Cob(I)alamin => Cobamide coenzyme. ATP + Cob(I)alamin <=> Triphosphate + Cobamide coenzyme (R01492, EC 2.5.1.17). Catalysed by cob(I)alamin adenosyltransferase: MMAB.
  Pyridoxine <=> Pyridoxine phosphate. ATP + Pyridoxine <=> ADP + Pyridoxine phosphate (R01909, EC 2.7.1.35). Catalysed by pyridoxine kinase: PDXK.
  Pyridoxine <=> Pyridoxine phosphate. Pyridoxine + Orthophosphate <=> Pyridoxine phosphate + H2O (R01911, EC 3.1.3.74). Catalysed by pyridoxal phosphatase: PDXP; pyridoxal phosphate phosphatase PHOSPHO2: PHOSPHO2.
  Retinol <=> Retinal. Retinol + NAD+ <=> Retinal + NADH + H+ (R02124, EC 1.1.1.105). Catalysed by 17beta-estradiol 17-dehydrogenase / all-trans-retinol dehydrogenase (NAD+) / 3alpha(17beta)-hydroxysteroid dehydrogenase (NAD+): HSD17B6 (120224864); all-trans-retinol dehydrogenase (NAD+): SDR16C5 (120222469).
  3-(4-Hydroxyphenyl)pyruvate => Homogentisate. 3-(4-Hydroxyphenyl)pyruvate + Oxygen <=> Homogentisate + CO2 (R02521, EC 1.13.11.27). Catalysed by 4-hydroxyphenylpyruvate dioxygenase: HPD (120234267).
  L-Cysteine => [Enzyme]-S-sulfanylcysteine. [Enzyme]-cysteine + L-Cysteine <=> [Enzyme]-S-sulfanylcysteine + L-Alanine (R07460, EC 2.8.1.7). Catalysed by cysteine desulfurase: NFS1 (120228607).
  Retinol <=> Retinal. Retinol + NADP+ <=> Retinal + NADPH + H+ (R08379, EC 1.1.1.300). Catalysed by short-chain dehydrogenase/reductase 3: DHRS3 (120224913); retinol dehydrogenase 11: RDH11 (120237440); retinol dehydrogenase 12: RDH12 (120237433); retinol dehydrogenase 13: RDH13 (120239761).
  7,8-Dihydrobiopterin => Tetrahydrobiopterin. Tetrahydrobiopterin + NADP+ <=> 7,8-Dihydrobiopterin + NADPH + H+ (R11765, EC 1.5.1.3). Catalysed by dihydrofolate reductase: DHFR.
  THF-polyglutamate <=> THF-polyglutamate. ATP + THF-polyglutamate(n) + L-Glutamate <=> ADP + Orthophosphate + THF-polyglutamate(n+1) (R04241, EC 6.3.2.17). Catalysed by folylpolyglutamate synthase: FPGS.
  THF-polyglutamate => Tetrahydrofolate. THF-polyglutamate + (n-1) H2O <=> Tetrahydrofolate + (n-1) L-Glutamate (R04242, EC 3.4.19.9). Catalysed by gamma-glutamyl hydrolase: GGH (120246941).

Modules complete in this genome:
  Ubiquinone biosynthesis, eukaryotes, 4-hydroxybenzoate + polyprenyl-PP => ubiquinone (M00128)
  Adenine ribonucleotide biosynthesis, IMP => ADP,ATP (M00049)
  Pyrimidine ribonucleotide biosynthesis, UMP => UDP/UTP,CDP/CTP (M00052)
  C1-unit interconversion, eukaryotes (M00141)
  Glutathione biosynthesis, glutamate => glutathione (M00118)
  Coenzyme A biosynthesis, pantothenate => CoA (M00120)
  Heme biosynthesis, animals and fungi, glycine => heme (M00868)
  Tetrahydrobiopterin biosynthesis, GTP => BH4 (M00842)
  Lipoic acid biosynthesis, eukaryotes, octanoyl-ACP => dihydrolipoyl-H (M00882)
  Lipoic acid biosynthesis, animals and bacteria, octanoyl-ACP => dihydrolipoyl-H => dihydrolipoyl-E2 (M00883)
  Molybdenum cofactor biosynthesis, GTP => molybdenum cofactor (M00880)
  NAD biosynthesis, tryptophan => quinolinate => NAD (M00912)
